Path2Models BMID000000140212: Benzoate degradation
Organism: Vibrio splendidus (strain LGP32)
14 reactions and 13 genes.
The model assigns no subsystems; reactions are grouped by the KEGG pathway of their KEGG reaction, so a group may be only a fragment of its pathway. Arrows are two-way because the pipeline did not curate directions.

reaction | equation | compartment | EC | gene rule | PMID
(S)-3-Hydroxybutanoyl-CoA hydro-lyase | H2O + crotonoyl-CoA(4-) <=> (S)-3-hydroxybutanoyl-CoA(4-) | intracellular | 4.2.1.-, 4.2.1.116, 4.2.1.17, 4.2.1.55 | VS_0041 or VS_0865 or MetaCyc_GH64_3586_MONOMER | -
(S)-3-Hydroxybutanoyl-CoA:NADP+ oxidoreductase | H(+) + acetoacetyl-CoA(4-) + NADPH <=> (S)-3-hydroxybutanoyl-CoA(4-) + NADP(+) | intracellular | 1.1.1.157, 1.1.1.35 | VS_0041 or VS_0865 | -
Acetyl-CoA:acetyl-CoA C-acetyltransferase | CoA + acetoacetyl-CoA(4-) <=> 2 acetyl-CoA(4-) | intracellular | 2.3.1.16, 2.3.1.9 | VS_II0585 | -
Succinyl-CoA:acetyl-CoA C-acyltransferase | CoA + 3-oxoadipyl-CoA(5-) <=> acetyl-CoA(4-) + succinyl-CoA(5-) | intracellular | 2.3.1.-, 2.3.1.16, 2.3.1.174 | VS_0040 or VS_0864 | -
acetaldehyde:NAD+ oxidoreductase (CoA-acetylating) | H(+) + NADH(2-) + acetyl-CoA(4-) <=> CoA + acetaldehyde + NAD(+) | intracellular | 1.2.1.10 | VS_0958 or MetaCyc_GH64_3699_MONOMER or MetaCyc_GH64_3984_MONOMER or MetaCyc_GH64_1207_MONOMER | -
4-hydroxy-2-oxopentanoate pyruvate-lyase (acetaldehyde-forming) | pyruvate + acetaldehyde <=> 4-hydroxy-2-oxopentanoate | intracellular | 4.1.3.39 | - | -
R02601 | H2O + 2-Hydroxy-2,4-pentadienoate <=> 4-hydroxy-2-oxopentanoate | intracellular | 4.2.1.-, 4.2.1.80 | MetaCyc_GH64_4589_MONOMER | -
2-Hydroxymuconate semialdehyde:NAD+ 6-oxidoreductase | 2-Hydroxymuconate semialdehyde + H2O + NAD(+) <=> H(+) + NADH(2-) + (3E)-2-oxohex-3-enedioate | intracellular | 1.2.1.-, 1.2.1.32, 1.2.1.85 | - | -
4-Oxalocrotonate carboxy-lyase | H(+) + (3E)-2-oxohex-3-enedioate <=> CO(2) + 2-Hydroxy-2,4-pentadienoate | intracellular | 4.1.1.77 | - | -
2,5-Dihydro-5-oxofuran-2-acetate lyase (decyclizing) | H(+) + cis,cis-muconate <=> 5-oxo-2,5-dihydro-2-furylacetate | intracellular | 5.5.1.1 | MetaCyc_GH64_4366_MONOMER | -
5-oxo-2,5-dihydrofuran-2-acetate delta3-delat2-isomerase | 5-oxo-2,5-dihydro-2-furylacetate <=> 5-oxo-4,5-dihydro-2-furylacetate | intracellular | 5.3.3.4 | - | -
4-carboxymethylbut-3-en-4-olide enol-lactonohydrolase | H2O + 5-oxo-4,5-dihydro-2-furylacetate <=> H(+) + 3-oxoadipate | intracellular | 3.1.1.24 | MetaCyc_GH64_1054_MONOMER | -
Catechol:oxygen 1,2-oxidoreductase(decyclizing) | 2 H(+) + cis,cis-muconate <=> catechol + dioxygen | intracellular | 1.13.11.1 | - | -
benzoate:CoA ligase (AMP-forming) | diphosphate(3-) + AMP + benzoyl-CoA <=> CoA + benzoate + ATP | intracellular | 6.2.1.25 | - | -

Genes: VS_0041, VS_0865, MetaCyc_GH64_3586_MONOMER, VS_II0585, VS_0040, VS_0864, VS_0958, MetaCyc_GH64_3699_MONOMER, MetaCyc_GH64_3984_MONOMER, MetaCyc_GH64_1207_MONOMER, MetaCyc_GH64_4589_MONOMER, MetaCyc_GH64_4366_MONOMER, MetaCyc_GH64_1054_MONOMER